Path2Models BMID000000141983: Lipopolysaccharide biosynthesis
Organism: Shewanella sp. (strain MR-7)
18 reactions and 25 genes.
The model assigns no subsystems; reactions are grouped by the KEGG pathway of their KEGG reaction, so a group may be only a fragment of its pathway. Arrows are two-way because the pipeline did not curate directions.

reaction | equation | compartment | EC | gene rule | PMID
D-glycero-beta-D-manno-heptose 1,7-bisphosphate 7-phosphohydrolase | D-glycero-beta-D-manno-heptose 1,7-bisphosphate + H2O ⇌ D-glycero-beta-D-manno-heptose 1-phosphate + phosphate | intracellular | 3.1.3.82 | Shewmr7_1589 or MetaCyc_GHW6_1658_MONOMER | -
ATP:D-glycero-beta-D-manno-heptose 1-phosphate adenylyltransferase | H(+) + D-glycero-beta-D-manno-heptose 1-phosphate + ATP ⇌ diphosphate(3-) + ADP-D-glycero-D-manno-heptose(2-) | intracellular | 2.7.7.70 | Shewmr7_0886 or MetaCyc_GHW6_915_MONOMER | -
CTP:3-deoxy-D-manno-octulosonate cytidylyltransferase | H(+) + diphosphate(3-) + CMP-3-deoxy-D-manno-octulosonate ⇌ CTP(3-) + 3-deoxy-D-manno-octulosonate | intracellular | 2.7.7.38 | Shewmr7_2127 or MetaCyc_GHW6_2228_MONOMER | -
3-Deoxy-D-manno-octulosonate-8-phosphate 8-phosphohydrolase | phosphate + 3-deoxy-D-manno-octulosonate ⇌ 8-phosphonato-3-deoxy-D-manno-oct-2-ulosonate(3-) + H2O | intracellular | 3.1.3.45 | Shewmr7_3345 or MetaCyc_GHW6_3473_MONOMER | -
phosphoenolpyruvate:D-arabinose-5-phosphate C-(1-carboxyvinyl)transferase (phosphate-hydrolysing, 2-carboxy-2-oxoethyl-forming) | D-arabinose 5-phosphate + H2O + phosphoenolpyruvate ⇌ 8-phosphonato-3-deoxy-D-manno-oct-2-ulosonate(3-) + phosphate | intracellular | 2.5.1.55, 4.1.2.16 | Shewmr7_0803 or MetaCyc_GHW6_832_MONOMER | -
ATP:D-glycero-beta-D-manno-heptose 7-phosphate 1-phosphotransferase | H(+) + D-glycero-beta-D-manno-heptose 1,7-bisphosphate + ADP ⇌ D-glycero-beta-D-manno-heptose 7-phosphate + ATP | intracellular | 2.7.1.167 | Shewmr7_0886 | -
R05075 | holo-[acyl-carrier protein] + Kdo2-lipid A(6-) ⇌ (KDO)2-(lauroyl)-lipid IVA + myristoyl-[acyl-carrier protein] | intracellular | 2.3.1.- | Shewmr7_2166 | -
R05146 | (KDO)2-(lauroyl)-lipid IVA + holo-[acyl-carrier protein] ⇌ a dodecanoyl-[acp] + (KDO)2-lipid IVA | intracellular | 2.3.1.- | Shewmr7_0885 | -
CMP-3-deoxy-D-manno-oct-2-ulosonate:(KDO)-lipid IVA 3-deoxy-D-manno-oct-2-ulosonate transferase | H(+) + CMP + (KDO)2-lipid IVA ⇌ (KDO)-lipid IVA + CMP-3-deoxy-D-manno-octulosonate | intracellular | 2.4.99.13 | Shewmr7_3990 | -
CMP-3-deoxy-D-manno-oct-2-ulosonate:lipid IVA 3-deoxy-D-manno-oct-2-ulosonate transferase | H(+) + (KDO)-lipid IVA + CMP ⇌ lipid IVA(4-) + CMP-3-deoxy-D-manno-octulosonate | intracellular | 2.4.99.12 | Shewmr7_3990 | -
ATP:2,3,2',3'-tetrakis(3-hydroxytetradecanoyl)-D-glucosaminyl-beta-D-1,6-glucosaminyl-alpha-phosphate 4-O'-phosphotransferase | H(+) + lipid IVA(4-) + ADP ⇌ lipid A disaccharide + ATP | intracellular | 2.7.1.130 | Shewmr7_2491 or MetaCyc_GHW6_2603_MONOMER | -
UDP-2,3-bis(3-hydroxytetradecanoyl)glucosamine:2,3-bis-(3-hydroxytetradecanoyl)-alpha-D-glucosaminyl-1-phosphate 2,3-bis(3-hydroxytetradecanoyl)-glucosaminyltransferase | H(+) + lipid A disaccharide + UDP ⇌ UDP-2,3-bis(3-hydroxytetradecanoyl)-D-glucosamine(2-) + lipid X(2-) | intracellular | 2.4.1.182 | Shewmr7_2695 or MetaCyc_GHW6_2603_MONOMER or MetaCyc_GHW6_2811_MONOMER | -
UDP-2,3-bis[(3R)-3-hydroxymyristoyl]-alpha-D-glucosamine 2,3-bis[(3R)-3-hydroxymyristoyl]-beta-D-glucosaminyl 1-phosphate phosphohydrolase | 2 H(+) + lipid X(2-) + UMP(2-) ⇌ UDP-2,3-bis(3-hydroxytetradecanoyl)-D-glucosamine(2-) + H2O | intracellular | 3.6.1.54 | Shewmr7_2568 or MetaCyc_GHW6_2684_MONOMER | -
(3R)-3-hydroxymyristoyl-[acyl-carrier protein]:UDP-3-O-[(3R)-3-hydroxymyristoyl]-alpha-D-glucosamine N-acetyltransferase | UDP-2,3-bis(3-hydroxytetradecanoyl)-D-glucosamine(2-) + holo-[acyl-carrier protein] ⇌ (3R)-3-Hydroxytetradecanoyl-[acyl-carrier protein] + UDP-3-O-[(3R)-3-hydroxytetradecanoyl]-D-glucosamine(1-) | intracellular | 2.3.1.191 | Shewmr7_2698 | -
(R)-3-Hydroxytetradecanoly-[acyl-carrier-protein]:UDP-N-acetyl-glucosamine 3-O-(3-hydroxytetradecanoyl)transferase | UDP-3-O-[(3R)-3-hydroxytetradecanoyl]-N-acetyl-alpha-D-glucosamine + holo-[acyl-carrier protein] ⇌ (3R)-3-Hydroxytetradecanoyl-[acyl-carrier protein] + UDP-N-acetyl-alpha-D-glucosamine(2-) | intracellular | 2.3.1.129 | Shewmr7_2696 | -
UDP-3-O-[(3R)-3-hydroxymyristoyl]-N-acetylglucosamine amidohydrolase | H2O + UDP-3-O-[(3R)-3-hydroxytetradecanoyl]-N-acetyl-alpha-D-glucosamine ⇌ UDP-3-O-[(3R)-3-hydroxytetradecanoyl]-D-glucosamine(1-) + acetate | intracellular | 3.5.1.108 | Shewmr7_0391 or MetaCyc_GHW6_410_MONOMER | -
ATP:(KDO)-lipid IVA 3-deoxy-alpha-D-manno-oct-2-ulopyranose 4-phosphotransferase | H(+) + 4-phospho-(KDO)-lipid IVA + ADP ⇌ (KDO)-lipid IVA + ATP | intracellular | 2.7.1.166 | Shewmr7_3989 or MetaCyc_GHW6_4129_MONOMER | -
D-glycero-alpha-D-manno-heptose 1,7-bisphosphate 7-phosphohydrolase | H2O + D-glycero-alpha-D-manno-heptose 1,7-bisphosphate ⇌ D-glycero-alpha-D-manno-heptose 1-phosphate + phosphate | intracellular | 3.1.3.83 | Shewmr7_1589 | -